AGORA 1.03 Campylobacter jejuni jejuni NCTC 11168: Reactions with no subsystem
Organism: Campylobacter jejuni jejuni NCTC 11168
8 reactions and 28 genes.

1. ATP synthase (four protons for one ATP) (ATPS4)
   ADP [cytosol] + 4 H+ [extracellular space] + phosphate [cytosol] => ATP [cytosol] + H2O [cytosol] + 3 H+ [cytosol]
   Genes: 192222.29.peg.913 and 192222.29.peg.99 and 192222.29.peg.98 and 192222.29.peg.102 and 192222.29.peg.101 and 192222.29.peg.100 and 192222.29.peg.1176 and 192222.29.peg.103

2. cytochrome oxidase bd (ubiquinol-8: 2 protons) (CYTBD)
   2 H+ [cytosol] + 0.5 O2 [cytosol] + Ubiquinol-8 [cytosol] => H2O [cytosol] + 2 H+ [extracellular space] + Ubiquinone-8 [cytosol]
   Genes: (192222.29.peg.1158 and 192222.29.peg.1157) or (192222.29.peg.78 and 192222.29.peg.79) or (192222.29.peg.426)

3. cytochrome oxidase bd (menaquinol-8: 2 protons) (CYTBD2)
   2 H+ [cytosol] + Menaquinol 8 [cytosol] + 0.5 O2 [cytosol] => H2O [cytosol] + 2 H+ [extracellular space] + Menaquinone 8 [cytosol]
   Genes: 192222.29.peg.78 or 192222.29.peg.79 or 192222.29.peg.1157 or 192222.29.peg.1158 or 192222.29.peg.426

4. biomass345
   0.0030965 10-Formyltetrahydrofolate + 0.0030965 2-Demethylmenaquinone 8 + 0.0030965 5-Methyltetrahydrofolate + 0.0030965 acyl carrier protein + 0.025011 Peptidoglycan polymer (n subunits) + 0.0030965 Adenosylcobalamin + 0.42793 L-alanine + 0.0030965 S-Adenosyl-L-methionine + 0.2467 L-argininium(1+) + 0.20083 L-asparagine + 0.20083 L-aspartate(1-) + 40.1102 ATP + 0.0030965 calcium(2+) + 0.0030965 Chloride + 0.010648 cardiolipin (tetraoctadecanoyl, n-C18:0) + 0.010648 cardiolipin (14-methyl-hexadecanoyl, anteiso-C17) + 0.010648 cardiolipin (15-methyl-hexadecanoyl, iso-C17) + 0.0030965 CoA + 0.0030965 Co2+ + 0.025011 core oligosaccharide lipid A + 0.084104 CTP + 0.0030965 Cu2+ + 0.076146 L-cysteine + 0.016021 dATP + 0.016021 dCTP + 0.016021 dGTP + DNA replication + 0.016021 dTTP + 0.0030965 FAD + 0.0030965 Fe2+ + 0.0030965 Fe3+ + 0.21909 L-glutamine + 0.21909 L-glutamate(1-) + 0.50987 Glycine + 0.0030965 Reduced glutathione + 0.13541 GTP + 35.5403 H2O + 0.079264 L-histidine + 0.2418 L-isoleucine + 0.0030965 potassium + 0.37539 L-leucine + 0.28544 L-lysinium(1+) + 0.1278 L-methionine + 0.0030965 magnesium + 0.0030965 Mn2+ + 0.0030965 Menaquinone 8 + 0.0030965 NAD+ + 0.0030965 NADP+ + 0.010648 phosphatidylethanolamine (dioctadecanoyl, n-C18:0) + 0.010648 Phosphatidylethanolamine (14-methyl-hexadecanoyl, anteiso-C17) + 0.010648 Phosphatidylethanolamine (15-methyl-hexadecanoyl, iso-C17) + 0.010648 Phosphatidylglycerol (dioctadecanoyl, n-C18:0) + 0.010648 Phosphatidylglycerol (14-methyl-hexadecanoyl, anteiso-C17) + 0.010648 Phosphatidylglycerol (15-methyl-hexadecanoyl, iso-C17) + 0.15452 L-phenylalanine + 0.0030965 Protoheme + 0.18435 L-proline + Protein biosynthesis + 0.0030965 Putrescine + 0.0030965 Pyridoxal 5-phosphate + 0.0030965 Ubiquinone-8 + 0.0030965 Riboflavin + RNA transcription + 0.17946 L-serine + 0.0030965 Siroheme + 0.0030965 sulfate + 0.0030965 Spermidine + 0.0030965 5,6,7,8-Tetrahydrofolate + 0.0030965 Thiamine diphosphate + 0.21107 L-threonine + 0.047202 L-tryptophan + 0.12068 L-tyrosine + 0.025011 Undecaprenyl diphosphate + 0.090832 UTP + 0.35223 L-valine + 0.0030965 Zinc => 0.025011 Peptidoglycan polymer (n-1 subunits) + 40 ADP + 0.0030965 apoprotein + Produced biomass + 0.0030965 Cobinamide + 0.0030965 5,6-Dimethylbenzimidazole + 40 H+ + 39.9969 phosphate + 0.4846 Diphosphate  (cytosol)

5. hydrogenase (ubiquinone-8: 2 protons) (HYD1)
   Hydrogen [cytosol] + 2 H+ [cytosol] + Ubiquinone-8 [cytosol] => 2 H+ [extracellular space] + Ubiquinol-8 [cytosol]
   Genes: 192222.29.peg.78

6. NADH dehydrogenase (ubiquinone-8 & 3.5 protons) (NADH6), EC 1.6.5.3
   4.5 H+ [cytosol] + NADH [cytosol] + Ubiquinone-8 [cytosol] => 3.5 H+ [extracellular space] + NAD+ [cytosol] + Ubiquinol-8 [cytosol]
   Genes: 192222.29.peg.1535 and 192222.29.peg.1534 and 192222.29.peg.1536 and 192222.29.peg.1532 and 192222.29.peg.1541 and 192222.29.peg.1538 and 192222.29.peg.1544 and 192222.29.peg.1537 and 192222.29.peg.1533 and 192222.29.peg.1539 and 192222.29.peg.1543 and 192222.29.peg.1545 and 192222.29.peg.1542

7. Cytochrome c nitrite reductase (NTRIR5)
   6 Ferricytochrome c + 2 H2O + Ammonium <=> 6 Ferrocytochrome C + 8 H+ + Nitrite  (cytosol)
   Genes: 192222.29.peg.1328

8. Trimethylamine N-oxide reductase demethylmenaquinol 8 (extracellular) (TMAOR2e)
   2-Demethylmenaquinol 8 [cytosol] + H+ [extracellular space] + Trimethylamine N-oxide [extracellular space] <=> 2-Demethylmenaquinone 8 [cytosol] + H2O [extracellular space] + trimethylamine [extracellular space]
   Genes: 192222.29.peg.255

Genes: 192222.29.peg.913, 192222.29.peg.99, 192222.29.peg.98, 192222.29.peg.102, 192222.29.peg.101, 192222.29.peg.100, 192222.29.peg.1176, 192222.29.peg.103, 192222.29.peg.1158, 192222.29.peg.1157, 192222.29.peg.78, 192222.29.peg.79, 192222.29.peg.426, 192222.29.peg.1535, 192222.29.peg.1534, 192222.29.peg.1536, 192222.29.peg.1532, 192222.29.peg.1541, 192222.29.peg.1538, 192222.29.peg.1544, 192222.29.peg.1537, 192222.29.peg.1533, 192222.29.peg.1539, 192222.29.peg.1543, 192222.29.peg.1545, 192222.29.peg.1542, 192222.29.peg.1328, 192222.29.peg.255